Vitamin B6 metabolism in Staphylococcus aureus subsp. aureus JH1
Subsystem of 359787.11 (emmamglass/PATHGENN), a genome-scale metabolic model of Staphylococcus aureus subsp. aureus JH1. It holds 7 reactions and 8 genes.
The model file names no subsystems; reactions are grouped by the subsystem or pathway that their identifiers have in BiGG, VMH, KEGG or MetaCyc, so a group may be only a fragment of its pathway.
The model names genes by KEGG entries, such as eda:GWR55_17120. These are probably homologs, not this organism's own genes.

1. PYRIDOXINE-4-DEHYDROGENASE-RXN (rxn38275_c), EC 1.1.1.65
   Pyridoxol + NADP <-> Pyridoxal + NADPH + H+  (cytosol)
   Genes: eda:GWR55_17120 or lcy:LC20004_06985 or pcay:FRD00_18030

2. Rxnbwi-11.D (rxn38691_c), EC 2.7.1.35
   ATP + Pyridoxal <-> Pyridoxal phosphate + ADP + H+  (cytosol)
   Genes: rsk:RSKD131_0231 or sau:SA0537

3. 2.7.1.35 (Plastidal) (rxn38692_c), EC 2.7.1.-
   ATP + Pyridoxol <-> Pyridoxine phosphate + ADP + H+  (cytosol)
   Genes: rsk:RSKD131_0231 or sau:SA0537

4. 2.7.1.35 (Plastidal) (rxn38694_c)
   PM + ATP <-> Pyridoxamine phosphate + ADP + H+  (cytosol)
   Genes: rsk:RSKD131_0231 or sau:SA0537

5. O-Phospho-4-hydroxy-L-threonine phospho-lyase (adding water) (rxn03446_c), EC 4.2.3.1
   4-(Phosphonooxy)-threonine + H2O -> 4-Hydroxy-L-threonine + Phosphate  (cytosol)
   Genes: sah:SaurJH1_1417 or cfm:BJL90_20215

6. NAD-dependent threonine 4-phosphate dehydrogenase (rxn03951_c), EC 1.1.1.262
   NAD + 4-(Phosphonooxy)-threonine <-> 2-Amino-3-oxo-4-phosphonooxybutyrate + NADH + H+  (cytosol)
   Genes: rhj:HZY79_12550

7. rxn05116 (rxn05116_c)
   H+ + 2-Amino-3-oxo-4-phosphonooxybutyrate -> 3-Amino-2-oxopropyl phosphate + CO2  (cytosol)
   Genes: rhj:HZY79_12550

Genes: eda:GWR55_17120, lcy:LC20004_06985, pcay:FRD00_18030, rsk:RSKD131_0231, sau:SA0537, sah:SaurJH1_1417, cfm:BJL90_20215, rhj:HZY79_12550